One subsystem of EMBL GEMs Prevotella dentasini JCM 15908, a genome-scale metabolic model of Prevotella dentasini JCM 15908: 84 reactions and 7 genes.
The model file names no subsystems; reactions are grouped by the subsystem or pathway that their identifiers have in BiGG, VMH, KEGG or MetaCyc, so a group may be only a fragment of its pathway.

reaction | equation | compartment | EC | gene rule | PMID
2-acyl-glycerophospho-ethanolamine acyltransferase (n-C12:0) | 2-Acyl-sn-glycero-3-phosphoethanolamine (n-C12:0) + ATP + Dodecanoate (n-C12:0) -> AMP + Phosphatidylethanolamine (didodecanoyl, n-C12:0) + Diphosphate | cytosol | - | WP_025003388.1 | -
2-acyl-glycerophospho-ethanolamine acyltransferase (n-C14:0) | 2-Acyl-sn-glycero-3-phosphoethanolamine (n-C14:0) + ATP + Tetradecanoate (n-C14:0) -> AMP + Phosphatidylethanolamine (ditetradecanoyl, n-C14:0) + Diphosphate | cytosol | - | WP_025003388.1 | -
2-acyl-glycerophospho-ethanolamine acyltransferase (n-C16:0) | 2-Acyl-sn-glycero-3-phosphoethanolamine (n-C16:0) + ATP + Hexadecanoate (n-C16:0) -> AMP + Phosphatidylethanolamine (dihexadecanoyl, n-C16:0) + Diphosphate | cytosol | 2.3.1.40 | WP_025003388.1 | -
2-acyl-glycerophospho-glycerol acyltransferase (n-C12:0) | 2-Acyl-sn-glycero-3-phosphoglycerol (n-C12:0) + ATP + Dodecanoate (n-C12:0) -> AMP + Phosphatidylglycerol (didodecanoyl, n-C12:0) + Diphosphate | cytosol | - | WP_025003388.1 | -
2-acyl-glycerophospho-glycerol acyltransferase (n-C14:0) | 2-Acyl-sn-glycero-3-phosphoglycerol (n-C14:0) + ATP + Tetradecanoate (n-C14:0) -> AMP + Phosphatidylglycerol (ditetradecanoyl, n-C14:0) + Diphosphate | cytosol | - | WP_025003388.1 | -
2-acyl-glycerophospho-glycerol acyltransferase (n-C16:0) | 2-Acyl-sn-glycero-3-phosphoglycerol (n-C16:0) + ATP + Hexadecanoate (n-C16:0) -> AMP + Phosphatidylglycerol (dihexadecanoyl, n-C16:0) + Diphosphate | cytosol | - | WP_025003388.1 | -
Diacylglycerol kinase (n-C16:1) | 1,2-Diacyl-sn-glycerol (dihexadec-9-enoyl, n-C16:1) + ATP -> ADP + H+ + 1,2-dihexadec-9-enoyl-sn-glycerol 3-phosphate | cytosol | - | - | -
CDP-diacylglycerol synthetase (n-C16:1) | CTP + H+ + 1,2-dihexadec-9-enoyl-sn-glycerol 3-phosphate -> CDP-1,2-dihexadec-9-enoylglycerol + Diphosphate | cytosol | 2.7.7.41 | WP_025002652.1 or WP_025003260.1 | -
Phosphatidylserine syntase (n-C16:1) | CDP-1,2-dihexadec-9-enoylglycerol + L-Serine -> CMP + H+ + Phosphatidylserine (dihexadec-9-enoyl, n-C16:1) | cytosol | 2.7.8.8 | WP_036892591.1 | -
Phosphatidylserine decarboxylase (n-C16:1) | H+ + Phosphatidylserine (dihexadec-9-enoyl, n-C16:1) -> CO2 + Phosphatidylethanolamine (dihexadec-9enoyl, n-C16:1) | cytosol | 4.1.1.65 | WP_025002049.1 | -
Diacylglycerol kinase (n-C18:1) | 1,2-Diacyl-sn-glycerol (dioctadec-11-enoyl, n-C18:1) + ATP -> ADP + H+ + 1,2-dioctadec-11-enoyl-sn-glycerol 3-phosphate | cytosol | - | - | -
CDP-diacylglycerol synthetase (n-C18:1) | CTP + H+ + 1,2-dioctadec-11-enoyl-sn-glycerol 3-phosphate -> CDP-1,2-dioctadec-11-enoylglycerol + Diphosphate | cytosol | 2.7.7.41 | WP_025002652.1 or WP_025003260.1 | -
Phosphatidylserine syntase (n-C18:1) | CDP-1,2-dioctadec-11-enoylglycerol + L-Serine -> CMP + H+ + Phosphatidylserine (dioctadec-11-enoyl, n-C18:1) | cytosol | 2.7.8.8 | WP_036892591.1 | -
Phosphatidylserine decarboxylase (n-C18:1) | H+ + Phosphatidylserine (dioctadec-11-enoyl, n-C18:1) -> CO2 + Phosphatidylethanolamine (dioctadec-11-enoyl, n-C18:1) | cytosol | 4.1.1.65 | WP_025002049.1 | -
Lysophospholipase L2 (2-acylglycerophosphotidate, n-C16:1) | 2-hexadec-9-enoyl-sn-glycerol 3-phosphate + H2O -> Glycerol 3-phosphate + 2 H+ + Hexadecenoate (n-C16:1) | cytosol | - | - | -
Glycerol-3-phosphate acyltransferase (C12:0) | Dodecanoyl-ACP (n-C12:0ACP) + Glycerol 3-phosphate -> 1-dodecanoyl-sn-glycerol 3-phosphate + Acyl carrier protein | cytosol | 2.3.1.15 | - | -
1-tetradecanoyl-sn-glycerol 3-phosphate O-acyltransferase (n-C12:0) | 1-dodecanoyl-sn-glycerol 3-phosphate + Dodecanoyl-ACP (n-C12:0ACP) -> Acyl carrier protein + 1,2-didodecanoyl-sn-glycerol 3-phosphate | cytosol | 2.3.1.51 | WP_051530736.1 | -
CDP-diacylglycerol synthetase (n-C12:0) | CTP + H+ + 1,2-didodecanoyl-sn-glycerol 3-phosphate -> CDP-1,2-didodecanoylglycerol + Diphosphate | cytosol | 2.7.7.41 | WP_025002652.1 or WP_025003260.1 | -
Phosphatidylserine syntase (n-C12:0) | CDP-1,2-didodecanoylglycerol + L-Serine -> CMP + H+ + Phosphatidylserine (didodecanoyl, n-C12:0) | cytosol | 2.7.8.8 | WP_036892591.1 | -
Phosphatidylserine decarboxylase (n-C12:0) | H+ + Phosphatidylserine (didodecanoyl, n-C12:0) -> CO2 + Phosphatidylethanolamine (didodecanoyl, n-C12:0) | cytosol | 4.1.1.65 | WP_025002049.1 | -
Glycerol-3-phosphate acyltransferase (C14:0) | Glycerol 3-phosphate + Myristoyl-ACP (n-C14:0ACP) -> 1-tetradecanoyl-sn-glycerol 3-phosphate + Acyl carrier protein | cytosol | 2.3.1.15 | - | -
1-tetradecanoyl-sn-glycerol 3-phosphate O-acyltransferase (n-C14:0) | 1-tetradecanoyl-sn-glycerol 3-phosphate + Myristoyl-ACP (n-C14:0ACP) -> Acyl carrier protein + 1,2-ditetradecanoyl-sn-glycerol 3-phosphate | cytosol | 2.3.1.51 | WP_051530736.1 | -
CDP-diacylglycerol synthetase (n-C14:0) | CTP + H+ + 1,2-ditetradecanoyl-sn-glycerol 3-phosphate -> CDP-1,2-ditetradecanoylglycerol + Diphosphate | cytosol | 2.7.7.41 | WP_025002652.1 or WP_025003260.1 | -
Phosphatidylserine syntase (n-C14:0) | CDP-1,2-ditetradecanoylglycerol + L-Serine -> CMP + H+ + Phosphatidylserine (ditetradecanoyl, n-C14:0) | cytosol | - | WP_036892591.1 | -
Phosphatidylserine decarboxylase (n-C14:0) | H+ + Phosphatidylserine (ditetradecanoyl, n-C14:0) -> CO2 + Phosphatidylethanolamine (ditetradecanoyl, n-C14:0) | cytosol | - | WP_025002049.1 | -
Glycerol-3-phosphate acyltransferase (C14:1) | Glycerol 3-phosphate + Cis-tetradec-7-enoyl-[acyl-carrier protein] (n-C14:1) -> 1-tetradec-7-enoyl-sn-glycerol 3-phosphate + Acyl carrier protein | cytosol | 2.3.1.15 | - | -
1-tetradec-7-enoyl-sn-glycerol 3-phosphate O-acyltransferase (n-C14:1) | 1-tetradec-7-enoyl-sn-glycerol 3-phosphate + Cis-tetradec-7-enoyl-[acyl-carrier protein] (n-C14:1) -> Acyl carrier protein + 1,2-ditetradec-7-enoyl-sn-glycerol 3-phosphate | cytosol | 2.3.1.51 | WP_051530736.1 | -
CDP-diacylglycerol synthetase (n-C14:1) | CTP + H+ + 1,2-ditetradec-7-enoyl-sn-glycerol 3-phosphate -> CDP-1,2-ditetradec-7-enoylglycerol + Diphosphate | cytosol | 2.7.7.41 | WP_025003260.1 | -
Phosphatidylserine syntase (n-C14:1) | CDP-1,2-ditetradec-7-enoylglycerol + L-Serine -> CMP + H+ + Phosphatidylserine (ditetradec-7-enoyl, n-C14:1) | cytosol | - | WP_036892591.1 | -
Phosphatidylserine decarboxylase (n-C14:1) | H+ + Phosphatidylserine (ditetradec-7-enoyl, n-C14:1) -> CO2 + Phosphatidylethanolamine (ditetradec-7-enoyl, n-C14:1) | cytosol | - | WP_025002049.1 | -
Glycerol-3-phosphate acyltransferase (C16:0) | Glycerol 3-phosphate + Palmitoyl-ACP (n-C16:0ACP) -> 1-hexadecanoyl-sn-glycerol 3-phosphate + Acyl carrier protein | cytosol | 2.3.1.15 | - | -
1-hexadecanoyl-sn-glycerol 3-phosphate O-acyltransferase (n-C16:0) | 1-hexadecanoyl-sn-glycerol 3-phosphate + Palmitoyl-ACP (n-C16:0ACP) -> Acyl carrier protein + 1,2-dihexadecanoyl-sn-glycerol 3-phosphate | cytosol | 2.3.1.51 | WP_051530736.1 | -
CDP-diacylglycerol synthetase (n-C16:0) | CTP + H+ + 1,2-dihexadecanoyl-sn-glycerol 3-phosphate -> CDP-1,2-dihexadecanoylglycerol + Diphosphate | cytosol | 2.7.7.41 | WP_025002652.1 or WP_025003260.1 | -
Phosphatidylserine syntase (n-C16:0) | CDP-1,2-dihexadecanoylglycerol + L-Serine -> CMP + H+ + Phosphatidylserine (dihexadecanoyl, n-C16:0) | cytosol | 2.7.8.8 | WP_036892591.1 | -
Phosphatidylserine decarboxylase (n-C16:0) | H+ + Phosphatidylserine (dihexadecanoyl, n-C16:0) -> CO2 + Phosphatidylethanolamine (dihexadecanoyl, n-C16:0) | cytosol | 4.1.1.65 | WP_025002049.1 | -
Glycerol-3-phosphate acyltransferase (C16:1) | Glycerol 3-phosphate + Cis-hexadec-9-enoyl-[acyl-carrier protein] (n-C16:1) -> 1-hexadec-9-enoyl-sn-glycerol 3-phosphate + Acyl carrier protein | cytosol | 2.3.1.15 | - | -
1-hexadec-7-enoyl-sn-glycerol 3-phosphate O-acyltransferase (n-C16:1) | 1-hexadec-9-enoyl-sn-glycerol 3-phosphate + Cis-hexadec-9-enoyl-[acyl-carrier protein] (n-C16:1) -> Acyl carrier protein + 1,2-dihexadec-9-enoyl-sn-glycerol 3-phosphate | cytosol | 2.3.1.51 | WP_051530736.1 | -
Glycerol-3-phosphate acyltransferase (C18:0) | Glycerol 3-phosphate + Octadecanoyl-ACP (n-C18:0ACP) -> 1-octadecanoyl-sn-glycerol 3-phosphate + Acyl carrier protein | cytosol | 2.3.1.15 | - | -
1-octadecanoyl-sn-glycerol 3-phosphate O-acyltransferase (n-C18:0) | 1-octadecanoyl-sn-glycerol 3-phosphate + Octadecanoyl-ACP (n-C18:0ACP) -> Acyl carrier protein + 1,2-dioctadecanoyl-sn-glycerol 3-phosphate | cytosol | 2.3.1.51 | WP_051530736.1 | -
CDP-diacylglycerol synthetase (n-C18:0) | CTP + H+ + 1,2-dioctadecanoyl-sn-glycerol 3-phosphate -> CDP-1,2-dioctadecanoylglycerol + Diphosphate | cytosol | 2.7.7.41 | WP_025002652.1 or WP_025003260.1 | -
Phosphatidylserine syntase (n-C18:0) | CDP-1,2-dioctadecanoylglycerol + L-Serine -> CMP + H+ + Phosphatidylserine (dioctadecanoyl, n-C18:0) | cytosol | 2.7.8.8 | WP_036892591.1 | -
Phosphatidylserine decarboxylase (n-C18:0) | H+ + Phosphatidylserine (dioctadecanoyl, n-C18:0) -> CO2 + Phosphatidylethanolamine (dioctadecanoyl, n-C18:0) | cytosol | 4.1.1.65 | WP_025002049.1 | -
Glycerol-3-phosphate acyltransferase (C18:1) | Glycerol 3-phosphate + Cis-octadec-11-enoyl-[acyl-carrier protein] (n-C18:1) -> 1-octadec-11-enoyl-sn-glycerol 3-phosphate + Acyl carrier protein | cytosol | 2.3.1.15 | - | -
1-octadec-7-enoyl-sn-glycerol 3-phosphate O-acyltransferase (n-C18:1) | 1-octadec-11-enoyl-sn-glycerol 3-phosphate + Cis-octadec-11-enoyl-[acyl-carrier protein] (n-C18:1) -> Acyl carrier protein + 1,2-dioctadec-11-enoyl-sn-glycerol 3-phosphate | cytosol | 2.3.1.51 | WP_051530736.1 | -
Glycerol-3-phosphate dehydrogenase (NAD) | Glycerol 3-phosphate + NAD+ <-> Dihydroxyacetone phosphate + H+ + NADH | cytosol | 1.1.1.94 | WP_025002304.1 | -
2-acyl-glycerophospho-glycerol acyltransferase (n-C16:1) | 2-Acyl-sn-glycero-3-phosphoglycerol (n-C16:1) + ATP + Hexadecenoate (n-C16:1) -> AMP + Phosphatidylglycerol (dihexadec-9-enoyl, n-C16:1) + Diphosphate | cytosol | - | WP_025003388.1 | -
Lysophospholipase L2 (2-acylglycerophosphotidate, n-C18:0) | 2-octadecanoyl-sn-glycerol 3-phosphate + H2O -> Glycerol 3-phosphate + 2 H+ + Octadecanoate (n-C18:0) | cytosol | 3.1.1.5 | - | -
2-acyl-glycerophospho-ethanolamine acyltransferase (n-C18:0) | 2-Acyl-sn-glycero-3-phosphoethanolamine (n-C18:0) + ATP + Octadecanoate (n-C18:0) -> AMP + Phosphatidylethanolamine (dioctadecanoyl, n-C18:0) + Diphosphate | cytosol | 2.3.1.40 | WP_025003388.1 | -
2-acyl-glycerophospho-glycerol acyltransferase (n-C18:0) | 2-Acyl-sn-glycero-3-phosphoglycerol (n-C18:0) + ATP + Octadecanoate (n-C18:0) -> AMP + Phosphatidylglycerol (dioctadecanoyl, n-C18:0) + Diphosphate | cytosol | - | WP_025003388.1 | -
Lysophospholipase L2 (2-acylglycerophosphotidate, n-C18:1) | 2-octadec-11-enoyl-sn-glycerol 3-phosphate + H2O -> Glycerol 3-phosphate + 2 H+ + Octadecenoate (n-C18:1) | cytosol | - | - | -
2-acyl-glycerophospho-glycerol acyltransferase (n-C18:1) | 2-Acyl-sn-glycero-3-phosphoglycerol (n-C18:1) + ATP + Octadecenoate (n-C18:1) -> AMP + Phosphatidylglycerol (dioctadec-11-enoyl, n-C18:1) + Diphosphate | cytosol | - | WP_025003388.1 | -
Lysophospholipase L2 (2-acylglycerophosphoethanolamine, n-C14:1) | 2-Acyl-sn-glycero-3-phosphoethanolamine (n-C14:1) + H2O -> Sn-Glycero-3-phosphoethanolamine + H+ + Tetradecenoate (n-C14:1) | cytosol | - | - | -
Glycerophosphodiester phosphodiesterase (Glycerophosphoethanolamine) | Sn-Glycero-3-phosphoethanolamine + H2O -> Ethanolamine + Glycerol 3-phosphate + H+ | cytosol | 3.1.4.46 | - | -
2-acyl-glycerophospho-ethanolamine acyltransferase (n-C14:1) | 2-Acyl-sn-glycero-3-phosphoethanolamine (n-C14:1) + ATP + Tetradecenoate (n-C14:1) -> AMP + Phosphatidylethanolamine (ditetradec-7-enoyl, n-C14:1) + Diphosphate | cytosol | - | WP_025003388.1 | -
2-acyl-glycerophospho-glycerol acyltransferase (n-C14:1) | 2-Acyl-sn-glycero-3-phosphoglycerol (n-C14:1) + ATP + Tetradecenoate (n-C14:1) -> AMP + Phosphatidylglycerol (ditetradec-7-enoyl, n-C14:1) + Diphosphate | cytosol | - | WP_025003388.1 | -
Lysophospholipase L2 (2-acylglycerophosphoethanolamine, n-C16:1) | 2-Acyl-sn-glycero-3-phosphoethanolamine (n-C16:1) + H2O -> Sn-Glycero-3-phosphoethanolamine + H+ + Hexadecenoate (n-C16:1) | cytosol | - | - | -
Phosphatidate phosphatase (periplasmic, n-C16:1) | H2O + 1,2-dihexadec-9-enoyl-sn-glycerol 3-phosphate -> 1,2-Diacyl-sn-glycerol (dihexadec-9-enoyl, n-C16:1) + Phosphate | periplasm | - | - | -
Phosphatidate phosphatase (periplasmic, n-C18:1) | H2O + 1,2-dioctadec-11-enoyl-sn-glycerol 3-phosphate -> 1,2-Diacyl-sn-glycerol (dioctadec-11-enoyl, n-C18:1) + Phosphate | periplasm | - | - | -
Phospholipase A1 (phosphatidate, n-C16:1) (periplasm) | H2O + 1,2-dihexadec-9-enoyl-sn-glycerol 3-phosphate -> 2-hexadec-9-enoyl-sn-glycerol 3-phosphate + Hexadecenoate (n-C16:1) | periplasm | - | - | -
Phospholipase A1 (phosphatidate, n-C18:0) (periplasm) | H2O + 1,2-dioctadecanoyl-sn-glycerol 3-phosphate -> 2-octadecanoyl-sn-glycerol 3-phosphate + Octadecanoate (n-C18:0) | periplasm | 3.1.1.32 | - | -
Phospholipase A1 (phosphatidate, n-C18:1) (periplasm) | H2O + 1,2-dioctadec-11-enoyl-sn-glycerol 3-phosphate -> 2-octadec-11-enoyl-sn-glycerol 3-phosphate + Octadecenoate (n-C18:1) | periplasm | - | - | -
Phospholipase A1 (phosphatidylethanolamine, n-C12:0) (periplasm) | H2O + Phosphatidylethanolamine (didodecanoyl, n-C12:0) -> 2-Acyl-sn-glycero-3-phosphoethanolamine (n-C12:0) + Dodecanoate (n-C12:0) + H+ | periplasm | - | - | -
Phospholipase A1 (phosphatidylethanolamine, n-C14:0) (periplasm) | H2O + Phosphatidylethanolamine (ditetradecanoyl, n-C14:0) -> 2-Acyl-sn-glycero-3-phosphoethanolamine (n-C14:0) + H+ + Tetradecanoate (n-C14:0) | periplasm | - | - | -
Phospholipase A1 (phosphatidylethanolamine, n-C14:1) (periplasm) | H2O + Phosphatidylethanolamine (ditetradec-7-enoyl, n-C14:1) -> 2-Acyl-sn-glycero-3-phosphoethanolamine (n-C14:1) + H+ + Tetradecenoate (n-C14:1) | periplasm | - | - | -
Phospholipase A1 (phosphatidylethanolamine, n-C16:1) (periplasm) | H2O + Phosphatidylethanolamine (dihexadec-9enoyl, n-C16:1) -> 2-Acyl-sn-glycero-3-phosphoethanolamine (n-C16:1) + H+ + Hexadecenoate (n-C16:1) | periplasm | - | - | -
Phospholipase A1 (phosphatidylglycerol, n-C12:0) (periplasm) | H2O + Phosphatidylglycerol (didodecanoyl, n-C12:0) -> 2-Acyl-sn-glycero-3-phosphoglycerol (n-C12:0) + Dodecanoate (n-C12:0) + H+ | periplasm | - | - | -
Phospholipase A1 (phosphatidylglycerol, n-C14:0) (periplasm) | H2O + Phosphatidylglycerol (ditetradecanoyl, n-C14:0) -> 2-Acyl-sn-glycero-3-phosphoglycerol (n-C14:0) + H+ + Tetradecanoate (n-C14:0) | periplasm | - | - | -
Phospholipase A1 (phosphatidylglycerol, n-C14:1) (periplasm) | H2O + Phosphatidylglycerol (ditetradec-7-enoyl, n-C14:1) -> 2-Acyl-sn-glycero-3-phosphoglycerol (n-C14:1) + H+ + Tetradecenoate (n-C14:1) | periplasm | - | - | -
Phospholipase A1 (phosphatidylglycerol, n-C16:0) (periplasm) | H2O + Phosphatidylglycerol (dihexadecanoyl, n-C16:0) -> 2-Acyl-sn-glycero-3-phosphoglycerol (n-C16:0) + H+ + Hexadecanoate (n-C16:0) | periplasm | - | - | -
Phospholipase A1 (phosphatidylglycerol, n-C16:1) (periplasm) | H2O + Phosphatidylglycerol (dihexadec-9-enoyl, n-C16:1) -> 2-Acyl-sn-glycero-3-phosphoglycerol (n-C16:1) + H+ + Hexadecenoate (n-C16:1) | periplasm | - | - | -
Phospholipase A1 (phosphatidylglycerol, n-C18:0) (periplasm) | H2O + Phosphatidylglycerol (dioctadecanoyl, n-C18:0) -> 2-Acyl-sn-glycero-3-phosphoglycerol (n-C18:0) + H+ + Octadecanoate (n-C18:0) | periplasm | - | - | -
Phospholipase A1 (phosphatidylglycerol, n-C18:1) (periplasm) | H2O + Phosphatidylglycerol (dioctadec-11-enoyl, n-C18:1) -> 2-Acyl-sn-glycero-3-phosphoglycerol (n-C18:1) + H+ + Octadecenoate (n-C18:1) | periplasm | - | - | -
Phospholipase A2 (phosphatidate, n-C18:1) (periplasm) | H2O + 1,2-dioctadec-11-enoyl-sn-glycerol 3-phosphate -> 1-octadec-11-enoyl-sn-glycerol 3-phosphate + H+ + Octadecenoate (n-C18:1) | periplasm | - | - | -
Lysophospholipase L1 (2-acylglycerophosphotidate, n-C18:1) (periplasm) | 1-octadec-11-enoyl-sn-glycerol 3-phosphate + H2O -> Glycerol 3-phosphate + H+ + Octadecenoate (n-C18:1) | periplasm | - | - | -
Phospholipase A2 (phosphatidylethanolamine, n-C12:0) (periplasm) | H2O + Phosphatidylethanolamine (didodecanoyl, n-C12:0) -> 1-Acyl-sn-glycero-3-phosphoethanolamine (n-C12:0) + Dodecanoate (n-C12:0) + H+ | periplasm | - | - | -
Lysophospholipase L1 (2-acylglycerophosphoethanolamine, n-C12:0) (periplasm) | 1-Acyl-sn-glycero-3-phosphoethanolamine (n-C12:0) + H2O -> Dodecanoate (n-C12:0) + Sn-Glycero-3-phosphoethanolamine + H+ | periplasm | - | - | -
Phospholipase A2 (phosphatidylethanolamine, n-C14:0) (periplasm) | H2O + Phosphatidylethanolamine (ditetradecanoyl, n-C14:0) -> 1-Acyl-sn-glycero-3-phosphoethanolamine (n-C14:0) + H+ + Tetradecanoate (n-C14:0) | periplasm | - | - | -
Lysophospholipase L1 (2-acylglycerophosphoethanolamine, n-C14:0) (periplasm) | 1-Acyl-sn-glycero-3-phosphoethanolamine (n-C14:0) + H2O -> Sn-Glycero-3-phosphoethanolamine + H+ + Tetradecanoate (n-C14:0) | periplasm | - | - | -
Phospholipase A2 (phosphatidylethanolamine, n-C16:0) (periplasm) | H2O + Phosphatidylethanolamine (dihexadecanoyl, n-C16:0) -> 1-Acyl-sn-glycero-3-phosphoethanolamine (n-C16:0) + H+ + Hexadecanoate (n-C16:0) | periplasm | - | - | -
Lysophospholipase L1 (2-acylglycerophosphoethanolamine, n-C16:0) (periplasm) | 1-Acyl-sn-glycero-3-phosphoethanolamine (n-C16:0) + H2O -> Sn-Glycero-3-phosphoethanolamine + H+ + Hexadecanoate (n-C16:0) | periplasm | - | - | -
Phospholipase A2 (phosphatidylethanolamine, n-C18:0) (periplasm) | H2O + Phosphatidylethanolamine (dioctadecanoyl, n-C18:0) -> 1-Acyl-sn-glycero-3-phosphoethanolamine (n-C18:0) + H+ + Octadecanoate (n-C18:0) | periplasm | - | - | -
Lysophospholipase L1 (2-acylglycerophosphoethanolamine, n-C18:0) (periplasm) | 1-Acyl-sn-glycero-3-phosphoethanolamine (n-C18:0) + H2O -> Sn-Glycero-3-phosphoethanolamine + H+ + Octadecanoate (n-C18:0) | periplasm | - | - | -
Phospholipase A2 (phosphatidylethanolamine, n-C18:1) (periplasm) | H2O + Phosphatidylethanolamine (dioctadec-11-enoyl, n-C18:1) -> 1-Acyl-sn-glycero-3-phosphoethanolamine (n-C18:1) + H+ + Octadecenoate (n-C18:1) | periplasm | - | - | -
Lysophospholipase L1 (2-acylglycerophosphoethanolamine, n-C18:1) (periplasm) | 1-Acyl-sn-glycero-3-phosphoethanolamine (n-C18:1) + H2O -> Sn-Glycero-3-phosphoethanolamine + H+ + Octadecenoate (n-C18:1) | periplasm | - | - | -

Genes: WP_025003388.1, WP_051530736.1, WP_025002652.1, WP_025003260.1, WP_025002304.1, WP_025002049.1, WP_036892591.1

Subsystem: Glycerophospholipid metabolism